Pyruvate metabolism in Capnocytophaga ochracea F0287
Subsystem of AGORA2 Capnocytophaga ochracea F0287, a genome-scale metabolic model of Capnocytophaga ochracea F0287, version 2.01. It holds 13 reactions and 17 genes.

1. aldehyde dehydrogenase (aminoacetaldehyde, nad[c]), EC 1.2.1.3
   Aminoacetaldehyde + Water + Nicotinamide adenine dinucleotide ⇌ Glycine + 2 proton + Nicotinamide adenine dinucleotide - reduced  (cytosol)
   Genes: WP_002675429.1
   MetaNetX MNXR27865

2. Acetyl-CoA:carbon-dioxide ligase (ADP-forming), EC 6.4.1.2
   Acetyl-CoA + Carboxybiotin-carboxyl-carrier protein → Holocarboxylase (biotin covalent bound to Lys residue of apoC) + Malonyl-CoA  (cytosol)
   Genes: HMPREF1977_RS06815 and HMPREF1977_RS05180
   MetaNetX MNXR48676

3. Acyl-CoA hydrolase
   Acyl coenzyme A + Water ⇌ R total + Coenzyme A + 2 proton  (cytosol)
   Genes: HMPREF1977_RS10065

4. (R)-Acetoin racemase
   (R)-Acetoin ⇌ (S)-Acetoin  (cytosol)
   Genes: HMPREF1977_RS06005 or WP_002673489.1

5. 2-Oxogluterate synthase, EC 1.2.4.2, 1.8.1.4, 2.3.1.61
   Carbon dioxide + Nicotinamide adenine dinucleotide - reduced + Succinyl-CoA → 2-Oxoglutarate + Coenzyme A + Nicotinamide adenine dinucleotide  (cytosol)
   Genes: HMPREF1977_RS01600 or HMPREF1977_RS04130 or HMPREF1977_RS01615
   MetaNetX MNXR595

6. S lactate acetaldehyde lyase formate forming
   L-lactate → Acetaldehyde + Formate  (cytosol)
   Genes: HMPREF1977_RS00155

7. L-Lactate dehydrogenase, irreversible
   2 Ferricytochrome c + L-lactate → 2 Ferrocytochrome C + 2 proton + Pyruvate  (cytosol)
   Genes: HMPREF1977_RS03615

8. pyruvate oxidase, EC 1.2.2.2
   Water + Pyruvate + Ubiquinone-8 → Acetate + Carbon dioxide + Ubiquinol-8  (cytosol)
   Genes: HMPREF1977_RS08775
   MetaNetX MNXR55841

9. acetate kinase, EC 2.7.2.1
   Acetate + ATP ⇌ Acetyl phosphate + ADP  (cytosol)
   Genes: HMPREF1977_RS02345 or WP_002671822.1
   MetaNetX MNXR390

10. phosphotransacetylase, EC 2.3.1.8
   Acetyl-CoA + hydrogenphosphate ⇌ Acetyl phosphate + Coenzyme A  (cytosol)
   Genes: WP_002671824.1 or HMPREF1977_RS02350
   MetaNetX MNXR4502

11. L-Lactate dehydrogenase (ubiquinone), EC 1.1.2.3
   L-lactate + Ubiquinone-8 → Pyruvate + Ubiquinol-8  (cytosol)
   Genes: HMPREF1977_RS03615
   MetaNetX MNXR55668

12. L-Lactate dehydrogenase (menaquinone), EC 1.1.2.3
   L-lactate + Menaquinone 8 → Menaquinol 8 + Pyruvate  (cytosol)
   Genes: HMPREF1977_RS03615
   MetaNetX MNXR69304

13. Malic Enzyme (NADP), EC 1.1.1.40
   L-malate + Nicotinamide adenine dinucleotide phosphate → Carbon dioxide + Nicotinamide adenine dinucleotide phosphate - reduced + Pyruvate  (cytosol)
   Genes: HMPREF1977_RS07840
   Rhea 18256; KEGG R00216; MetaNetX MNXR101443